PlantCoreMetabolism v2.0.0 (cropsinsilico/tissue-specific-FBA-models): formaldehydeoxidationV(tetrahydrofolatepathway)
Organism: an organism or community that the file does not name
3 reactions.

reaction | equation | compartment | EC | gene rule | PMID
FORMATETHFLIG_RXN_p: FORMATETHFLIG-RXN:Formate--tetrahydrofolate ligase | 0.1 aATP [plastid] + Tetrahydrofolate [plastid] + 0.9 ATP [plastid] + Formate [plastid] + 0.4 H+ [plastid] -> 10-FORMYL-THF [plastid] + 0.2 aADP [plastid] + 0.7 Pi [cytoplasm] + 0.3 aPi [cytoplasm] + 0.8 ADP [plastid] | several | 6.3.4.3 | - | -
METHYLENETHFDEHYDROG_NADP_RXN_c: METHYLENETHFDEHYDROG-NADP-RXN:Methylenetetrahydrofolate dehydrogenase (NADP+) | NADP + METHYLENE-THF -> 5-10-METHENYL-THF + NADPH | cytoplasm | 1.5.1.5 | - | -
METHENYLTHFCYCLOHYDRO_RXN_c: METHENYLTHFCYCLOHYDRO-RXN:Methenyltetrahydrofolate cyclohydrolase | 5-10-METHENYL-THF + H2O -> 10-FORMYL-THF + H+ | cytoplasm | 3.5.4.9 | - | -